L-tyrosine degradation III in an organism or community that the file does not name
Subsystem of filtered-Reactions.tbl (DriesClose/Validation-PaRMMoSaHN), a genome-scale metabolic model of an organism or community that the file does not name. It holds 19 reactions and 8 genes.

1. L-Tryptophan:2-oxoglutarate aminotransferase, EC 2.6.1.1, 2.6.1.57, 2.6.1.27
   2-Oxoglutarate + L-Tryptophan <-> L-Glutamate + Indolepyruvate  (cytosol)
   Genes: EABAIN_00200 or EABAIN_00975 or EABAIN_10010

2. 5-Hydroxy-L-tryptophan:2-oxoglutarate aminotransferase, EC 2.6.1.1, 2.6.1.57, 2.6.1.27
   2-Oxoglutarate + 5-Hydroxy-L-tryptophan <-> L-Glutamate + 5-Hydroxyindolepyruvate  (cytosol)
   Genes: EABAIN_00200 or EABAIN_00975 or EABAIN_10010

3. Ethanol:NAD+ oxidoreductase, EC 1.1.1.1
   NAD + Ethanol <-> H+ + NADH + Acetaldehyde  (cytosol)
   Genes: EABAIN_11850

4. Glycerol:NAD+ oxidoreductase, EC 1.1.1.1
   NAD + Glycerol <-> H+ + NADH + D-Glyceraldehyde  (cytosol)
   Genes: EABAIN_01540 or EABAIN_01890 or EABAIN_06590 or EABAIN_10490 or EABAIN_11850

5. Retinol:NAD+ oxidoreductase, EC 1.1.1.1
   NAD + Retinol <-> H+ + NADH + Retinal  (cytosol)
   Genes: EABAIN_11850

6. Propane-1,3-diol:NAD+ 1-oxidoreductase, EC 1.1.1.1
   H+ + NADH + Propanal <-> NAD + Optal  (cytosol)
   Genes: EABAIN_11850

7. Phenylethylalcohol:NAD+ oxidoreductase, EC 1.1.1.1
   NAD + 2-phenylethanol <-> H+ + NADH + alpha-Tolualdehyde  (cytosol)
   Genes: EABAIN_11850

8. 4-Hydroxyphenylethanol:NAD+ oxidoreductase, EC 1.1.1.1
   NAD + Tyrosol <-> H+ + NADH + 4-Hydroxyphenylacetaldehyde  (cytosol)
   Genes: EABAIN_11850

9. rxn03282, EC 1.1.1.1
   NAD + 5beta-Cholestane-3alpha,7alpha,26-triol <-> H+ + NADH + 3alpha,7alpha-Dihydroxy-5beta-cholestan-26-al  (cytosol)
   Genes: EABAIN_11850

10. 3,4-Dihydroxyphenylethyleneglycol:NAD+ oxidoreductase, EC 1.1.1.1
   NAD + 3,4-Dihydroxyphenylethyleneglycol <-> H+ + NADH + 3,4-Dihydroxymandelaldehyde  (cytosol)
   Genes: EABAIN_11850

11. 3-Methylbutanol:NAD(P) oxidoreductase, EC 1.1.1.1
   NAD + Isoamyl alcohol <-> H+ + NADH + 3-Methylbutanal  (cytosol)
   Genes: EABAIN_11850

12. 1-hydroxymethylnaphthalene:NAD+ oxidoreductase, EC 1.1.1.1
   NAD + 1-Naphthalenemethanol <-> H+ + NADH + 1-Naphthaldehyde  (cytosol)
   Genes: EABAIN_11850

13. (2-naphthyl)methanol:NAD+ oxidoreductase, EC 1.1.1.1
   NAD + (2-Naphthyl)methanol <-> H+ + NADH + 2-Naphthaldehyde  (cytosol)
   Genes: EABAIN_11850

14. Trichloroethanol:NAD+ oxidoreductase, EC 1.1.1.1
   H+ + NADH + Chloral hydrate -> H2O + NAD + Trichloroethanol  (cytosol)
   Genes: EABAIN_11850

15. alcophosphamide:NAD+ oxidoreductase, EC 1.1.1.1
   H+ + NADH + Aldophosphamide <-> NAD + Alcophosphamide  (cytosol)
   Genes: EABAIN_11850

16. 2-phenyl-1,3-propanediol monocarbamate:NAD+ oxidoreductase, EC 1.1.1.1
   NAD + 2-Phenyl-1,3-propanediol monocarbamate <-> H+ + NADH + 3-Carbamoyl-2-phenylpropionaldehyde  (cytosol)
   Genes: EABAIN_11850

17. 4-hydroxy-5-phenyltetrahydro-1,3-oxazin-2-one:NAD+ oxidoreductase, EC 1.1.1.1
   NAD + 4-Hydroxy-5-phenyltetrahydro-1,3-oxazin-2-one <-> H+ + NADH + 5-Phenyl-1,3-oxazinane-2,4-dione  (cytosol)
   Genes: EABAIN_11850

18. trans-3-Chloro-2-propene-1-ol:NAD+ oxidoreductase, EC 1.1.1.1
   NAD + trans-3-Chloro-2-propene-1-ol <-> H+ + NADH + 3-Chloroallyl aldehyde  (cytosol)
   Genes: EABAIN_11850

19. cis-3-Chloro-2-propene-1-ol:NAD+ oxidoreductase, EC 1.1.1.1
   NAD + cis-3-Chloro-2-propene-1-ol <-> H+ + NADH + cis-3-Chloroallyl aldehyde  (cytosol)
   Genes: EABAIN_11850